# Serine Biosynthesis and Metabolism (SMP0334410, PW340145)

Organism: [Clostridium] citroniae WAL-17108
Category: Metabolite Pathway / Metabolic
Propagated by homology from SMP0000829

## Summary
Serine biosynthesis is a major metabolic pathway in E. coli. Its end product, serine, is not only used in protein synthesis, but also as a precursor for the biosynthesis of glycine, cysteine, tryptophan, and phospholipids. In addition, it directly or indirectly serves as a source of one-carbon units for the biosynthesis of various compounds. The biosynthesis of serine starts with 3-phosphoglyceric acid being metabolized by a NAD driven D-3-phosphoglycerate dehydrogenase / α-ketoglutarate reductase resulting in the release of a NADH, a hydrogen ion and a phosphohydroxypyruvic acid. The latter compound then interacts with an L-glutamic acid through a 3-phosphoserine aminotransferase / phosphohydroxythreonine aminotransferase resulting in oxoglutaric acid and DL-D-phosphoserine. The DL-D-phosphoserine can also be imported into the cytoplasm through a phosphonate ABC transporter. The DL-D-phosphoserine is dephosphorylated by interacting with a water molecule through a phosphoserine phosphatase resulting in the release of a phosphate and an L-serine L-serine is then metabolized by being dehydrated through either a L-serine dehydratase 2 or a L-serine dehydratase 1 resulting in the release of a water molecule, a hydrogen ion and a 2-aminoacrylic acid. The latter compound is an isomer of a 2-iminopropanoate which reacts spontaneously with a water molecule and a hydrogen ion resulting in the release of Ammonium and pyruvic acid. Pyruvic acid then interacts with a coenzyme A through a NAD driven pyruvate dehydrogenase complex resulting in the release of a NADH, a carbon dioxide and an acetyl-CoA.